Metabolic pathways - Odobenus rosmarus divergens (Pacific walrus) (part 10 of 15)
KEGG pathway oro01100
Organism: Odobenus rosmarus divergens (Pacific walrus) (Eukaryotes > Animals > Mammals > Carnivora)
The steps and any description are KEGG's general ones. This genome's genes are matched to them by orthology.

Further reactions
- L-Proline <=> Hydroxyproline. L-Proline + 2-Oxoglutarate + Oxygen <=> Hydroxyproline + Succinate + CO2 (R01252, EC 1.14.11.2). Catalysed by prolyl 4-hydroxylase: P4HA3 (101378303), P4HA2 (101380998), P4HA1 (101385408).
- Hydroxyproline <=> L-1-Pyrroline-3-hydroxy-5-carboxylate. Hydroxyproline + NAD+ <=> L-1-Pyrroline-3-hydroxy-5-carboxylate + NADH + H+ (R03291, EC 1.5.1.2). Catalysed by pyrroline-5-carboxylate reductase: PYCR2, PYCR1, PYCR3.
- Hydroxyproline <=> L-1-Pyrroline-3-hydroxy-5-carboxylate. Hydroxyproline + NADP+ <=> L-1-Pyrroline-3-hydroxy-5-carboxylate + NADPH + H+ (R03293, EC 1.5.1.2). Catalysed by pyrroline-5-carboxylate reductase: PYCR2, PYCR1, PYCR3.
- Hydroxyproline <=> L-1-Pyrroline-3-hydroxy-5-carboxylate. Hydroxyproline + Quinone <=> L-1-Pyrroline-3-hydroxy-5-carboxylate + Hydroquinone (R03295, EC 1.5.5.3). Catalysed by hydroxyproline dehydrogenase: PRODH2 (101380565).
- alpha-D-Ribose 1-phosphate <=> D-Ribose 5-phosphate (R01057, EC 5.4.2.2, 5.4.2.7). Catalysed by phosphoglucomutase: PGM1; phosphoglucomutase / phosphopentomutase: PGM2.
- UMP <=> UTP. UTP + H2O <=> UMP + Diphosphate (R00662, EC 3.6.1.9, 3.6.1.-). Catalysed by ectonucleotide pyrophosphatase/phosphodiesterase family member 1/3: ENPP3, ENPP1; putative bifunctional nucleoside triphosphate pyrophosphatase / methyltransferase: ASMTL.
- UMP <=> Uridine. UMP + H2O <=> Uridine + Orthophosphate (R00963, EC 3.1.3.5). Catalysed by 5'-nucleotidase: NT5DC4, NT5C, NT5C1A, 101369893, NT5M, NT5C2; 5'-nucleotidase: NT5E.
- UMP <=> Uridine. UTP + Uridine <=> UDP + UMP (R00967). Catalysed by uridine kinase: UCK2, UCK1, UCKL1.
- UMP <=> Uridine. GTP + Uridine <=> GDP + UMP (R00968, EC 2.7.1.48). Catalysed by uridine kinase: UCK2, UCK1, UCKL1.
- UMP <=> Uridine. ITP + Uridine <=> IDP + UMP (R00970). Catalysed by uridine kinase: UCK2, UCK1, UCKL1.
- UMP <=> Uridine. dGTP + Uridine <=> dGDP + UMP (R01880). Catalysed by uridine kinase: UCK2, UCK1, UCKL1.
- UMP <=> Uridine. dTTP + Uridine <=> dTDP + UMP (R02097). Catalysed by uridine kinase: UCK2, UCK1, UCKL1.
- UMP <=> Uridine. dCTP + Uridine <=> dCDP + UMP (R02327). Catalysed by uridine kinase: UCK2, UCK1, UCKL1.
- UMP <=> Uridine. dUTP + Uridine <=> dUDP + UMP (R02332). Catalysed by uridine kinase: UCK2, UCK1, UCKL1.
- Riboflavin <=> FMN. FMN + H2O <=> Riboflavin + Orthophosphate (R00548, EC 3.1.3.2). Catalysed by tartrate-resistant acid phosphatase type 5: ACP5 (101365788); low molecular weight phosphotyrosine protein phosphatase: ACP1, 101384466; lysosomal acid phosphatase: ACP2 (101377768).
- FAD <=> FMN. FAD + H2O <=> AMP + FMN (R00160, EC 3.6.1.9). Catalysed by ectonucleotide pyrophosphatase/phosphodiesterase family member 1/3: ENPP3, ENPP1.
- Thiamin diphosphate <=> Thiamin monophosphate. Thiamin diphosphate + H2O <=> Thiamin monophosphate + Orthophosphate (R00615, EC 3.6.1.15). Catalysed by nucleoside-triphosphatase: NTPCR.
- Thiamin diphosphate <=> Thiamin triphosphate. Thiamin triphosphate + H2O <=> Thiamin diphosphate + Orthophosphate (R00618, EC 3.6.1.28). Catalysed by thiamine-triphosphatase: THTPA (101384998).
- Thiamin diphosphate <=> Thiamin triphosphate. Thiamin diphosphate + ADP <=> Thiamin triphosphate + AMP (R11319, EC 2.7.4.3). Catalysed by adenylate kinase: 101362994, AK8, AK2, AK4, AK1, AK5, AK7.
- 1-Phosphatidyl-D-myo-inositol <=> Inositol 1-phosphate. 1-Phosphatidyl-D-myo-inositol + H2O <=> Inositol 1-phosphate + 1,2-Diacyl-sn-glycerol (R03332, EC 3.1.4.11). Catalysed by phosphatidylinositol phospholipase C, gamma-1: PLCG1; phosphatidylinositol phospholipase C, delta: PLCD1, PLCD3, PLCD4; phosphatidylinositol phospholipase C, beta: PLCB3, PLCB2, PLCB4, PLCB1; phosphatidylinositol phospholipase C, gamma-2: PLCG2; phosphatidylinositol phospholipase C, epsilon: PLCE1; phosphatidylinositol phospholipase C, zeta: PLCZ1; phosphatidylinositol phospholipase C, eta: PLCH1, PLCH2.
- Inositol 1-phosphate <=> myo-Inositol. Inositol 1-phosphate + H2O <=> myo-Inositol + Orthophosphate (R01185, EC 3.1.3.25). Catalysed by myo-inositol-1(or 4)-monophosphatase: IMPA1, IMPA2.
- myo-Inositol + CDP-diacylglycerol <=> 1-Phosphatidyl-D-myo-inositol. CDP-diacylglycerol + myo-Inositol <=> CMP + 1-Phosphatidyl-D-myo-inositol (R01802, EC 2.7.8.11). Catalysed by CDP-diacylglycerol--inositol 3-phosphatidyltransferase: CDIPT (101364778).
- 1-Phosphatidyl-D-myo-inositol <=> 1-Phosphatidyl-1D-myo-inositol 3-phosphate. ATP + 1-Phosphatidyl-D-myo-inositol <=> ADP + 1-Phosphatidyl-1D-myo-inositol 3-phosphate (R03362, EC 2.7.1.137, 2.7.1.154). Catalysed by phosphatidylinositol 3-kinase: PIK3C3 (101365381); phosphatidylinositol-4-phosphate 3-kinase: PIK3C2A (101373040), PIK3C2G (101374529), PIK3C2B (101381985).
- 1-Phosphatidyl-D-myo-inositol <=> 1-Phosphatidyl-1D-myo-inositol 3-phosphate. 1-Phosphatidyl-1D-myo-inositol 3-phosphate + H2O <=> 1-Phosphatidyl-D-myo-inositol + Orthophosphate (R03363, EC 3.1.3.64, 3.1.3.67). Catalysed by myotubularin: MTM1 (101370532); phosphatidylinositol-3,4,5-trisphosphate 3-phosphatase and dual-specificity protein phosphatase PTEN: PTEN (101367385).
- 1-Phosphatidyl-D-myo-inositol <=> 1-Phosphatidyl-1D-myo-inositol 4-phosphate. 1-Phosphatidyl-1D-myo-inositol 4-phosphate + H2O <=> 1-Phosphatidyl-D-myo-inositol + Orthophosphate (R11680, EC 3.1.3.-). Catalysed by phosphatidylinositol 4-phosphatase: SACM1L (101383378); phosphatidylinositol 4-phosphatase: INPP5F (101383683).
- 1-Phosphatidyl-1D-myo-inositol 4-phosphate <=> 1-Phosphatidyl-D-myo-inositol 4,5-bisphosphate. 1-Phosphatidyl-D-myo-inositol 4,5-bisphosphate + H2O <=> 1-Phosphatidyl-1D-myo-inositol 4-phosphate + Orthophosphate (R04404, EC 3.1.3.36). Catalysed by inositol polyphosphate 5-phosphatase INPP5B/F: INPP5B (101372290), OCRL (101379029); inositol polyphosphate 5-phosphatase INPP5E: INPP5E (101386126); synaptojanin: SYNJ1 (101362942), 101371002, 101384695.
- 1-Phosphatidyl-1D-myo-inositol 4-phosphate <=> 1-Phosphatidyl-1D-myo-inositol 3,4-bisphosphate. ATP + 1-Phosphatidyl-1D-myo-inositol 4-phosphate <=> ADP + 1-Phosphatidyl-1D-myo-inositol 3,4-bisphosphate (R05795, EC 2.7.1.154). Catalysed by phosphatidylinositol-4-phosphate 3-kinase: PIK3C2A, PIK3C2G, PIK3C2B.
- 1-Phosphatidyl-1D-myo-inositol 3,4-bisphosphate <=> 1-Phosphatidyl-1D-myo-inositol 3-phosphate. 1-Phosphatidyl-1D-myo-inositol 3,4-bisphosphate + H2O <=> 1-Phosphatidyl-1D-myo-inositol 3-phosphate + Orthophosphate (R07299, EC 3.1.3.66). Catalysed by inositol polyphosphate-4-phosphatase: INPP4A, INPP4B.
- (GlcN)1 (Ino-P)1 <=> 6-(alpha-D-glucosaminyl)-1D-myo-inositol. G00144 + H2O <=> 6-(alpha-D-glucosaminyl)-1D-myo-inositol + Phosphatidate (R06623, EC 3.1.4.50). Catalysed by glycosylphosphatidylinositol phospholipase D: GPLD1 (101370230).
- (GlcN)1 (Ino(acyl)-P)1 (Man)3 (EtN)1 (P)1 <=> (GlcN)1 (Ino(acyl)-P)1 (Man)4 (EtN)1 (P)1. Dolichyl phosphate D-mannose + G00149 <=> Dolichyl phosphate + G00140 (R07129, EC 2.4.1.-). Catalysed by GPI mannosyltransferase 4: PIGZ (101368759).
- (GlcN)1 (Ino(acyl)-P)1 (Man)4 (EtN)1 (P)1 <=> (GlcN)1 (Ino(acyl)-P)1 (Man)4 (EtN)2 (P)2. Phosphatidylethanolamine + G00140 <=> 1,2-Diacyl-sn-glycerol + G00141 (R05923, EC 2.7.-.-). Catalysed by GPI ethanolamine phosphate transferase 2/3 subunit F: PIGF; GPI ethanolamine phosphate transferase 3 subunit O: PIGO.
- (GlcN)1 (Ino(acyl)-P)1 (Man)4 (EtN)2 (P)2 <=> (GlcN)1 (Ino(acyl)-P)1 (Man)4 (EtN)3 (P)3. Phosphatidylethanolamine + G00141 <=> 1,2-Diacyl-sn-glycerol + G00151 (R05924, EC 2.7.-.-). Catalysed by GPI ethanolamine phosphate transferase 2/3 subunit F: PIGF; ethanolamine phosphate transferase 2 subunit G: PIGG.
- Menaquinone <=> Menaquinol. Menaquinone + H+ + NADH <=> Menaquinol + NAD+ (R02964, EC 1.6.5.2). Catalysed by NAD(P)H dehydrogenase (quinone): NQO1 (101379965).
- 2-Polyprenyl-6-methoxyphenol <=> 2-Polyprenyl-6-methoxy-1,4-benzoquinone. 2-Polyprenyl-6-methoxyphenol + Oxygen <=> 2-Polyprenyl-6-methoxy-1,4-benzoquinone + H2O (R08773, EC 1.14.13.-). Catalysed by 4-hydroxy-3-polyprenylbenzoate 5-hydroxylase / 2-methoxy-6-polyprenylphenol 4-hydroxylase: COQ6.
- 2-Polyprenyl-6-methoxy-1,4-benzoquinone <=> 2-Polyprenyl-3-methyl-6-methoxy-1,4-benzoquinone. 2-Polyprenyl-6-methoxy-1,4-benzoquinone + S-Adenosyl-L-methionine <=> 2-Polyprenyl-3-methyl-6-methoxy-1,4-benzoquinone + S-Adenosyl-L-homocysteine (R08774). Catalysed by 2-methoxy-6-polyprenyl-1,4-benzoquinol methylase: COQ5.
- 2-Polyprenyl-3-methyl-6-methoxy-1,4-benzoquinone <=> 2-Polyprenyl-3-methyl-5-hydroxy-6-methoxy-1,4-benzoquinone. 2-Polyprenyl-3-methyl-6-methoxy-1,4-benzoquinone + Reduced acceptor + Oxygen <=> 2-Polyprenyl-3-methyl-5-hydroxy-6-methoxy-1,4-benzoquinone + Acceptor + H2O (R08775, EC 1.14.13.-). Catalysed by 3-demethoxyubiquinol 3-hydroxylase: COQ7.
- L-Homocysteine <=> L-Methionine. S-Methyl-L-methionine + L-Homocysteine <=> 2 L-Methionine (R11063, EC 2.1.1.10). Catalysed by homocysteine S-methyltransferase: BHMT2 (101373477).
- UDP-glucose <=> D-Glucose 1-phosphate. UDP-glucose + H2O <=> UMP + D-Glucose 1-phosphate (R00287, EC 3.6.1.9). Catalysed by ectonucleotide pyrophosphatase/phosphodiesterase family member 1/3: ENPP3, ENPP1.
- Sucrose <=> D-Glucose + D-Fructose. Sucrose + H2O <=> D-Fructose + D-Glucose (R00801, EC 3.2.1.10, 3.2.1.20, 3.2.1.48). Catalysed by sucrase-isomaltase: SI; maltase-glucoamylase: MGAM, MGAM2; lysosomal alpha-glucosidase: GAA (101386503); neutral alpha-glucosidase C: GANC (101385380).
- D-Glucose 1-phosphate <=> alpha-D-Glucose 1,6-bisphosphate. 3-Phospho-D-glyceroyl phosphate + D-Glucose 1-phosphate <=> 3-Phospho-D-glycerate + alpha-D-Glucose 1,6-bisphosphate (R01660, EC 2.7.1.106). Catalysed by glucose-1,6-bisphosphate synthase: PGM2L1 (101378594).
- alpha,alpha-Trehalose <=> D-Glucose. alpha,alpha-Trehalose + H2O <=> 2 D-Glucose (R00010, EC 3.2.1.28). Catalysed by alpha,alpha-trehalase: TREH (101363375).
- Cellobiose <=> D-Glucose. Cellobiose + H2O <=> 2 D-Glucose (R00306, EC 3.2.1.21). Catalysed by beta-glucosidase: 101371796.
- Cellodextrin <=> Cellobiose. Cellodextrin + (n-2) H2O <=> (n-2) D-Glucose + Cellobiose (R02887, EC 3.2.1.21). Catalysed by beta-glucosidase: 101371796.
- beta-D-Glucoside <=> D-Glucose. beta-D-Glucoside + H2O <=> D-Glucose + ROH (R03527, EC 3.2.1.21). Catalysed by beta-glucosidase: 101371796.
- UDP-glucuronate <=> D-Glucuronate. UDP-glucuronate + H2O <=> UDP + D-Glucuronate (R08615, EC 2.4.1.17). Catalysed by glucuronosyltransferase: 101379176, 101380145, 101380276.
- D-Glucuronolactone <=> D-Glucarate. D-Glucuronolactone + NAD+ + 2 H2O <=> D-Glucarate + NADH + H+ (R02957, EC 1.2.1.3). Catalysed by aldehyde dehydrogenase (NAD+): ALDH3A2, ALDH1B1, 101377009, ALDH16A1, ALDH2; aldehyde dehydrogenase family 9 member A1: ALDH9A1; aldehyde dehydrogenase family 7 member A1: ALDH7A1.
- L-Arabitol <=> L-Arabinose. L-Arabitol + NAD+ <=> L-Arabinose + NADH + H+ (R01758, EC 1.1.1.21). Catalysed by aldehyde reductase: AKR1B1 (101366220).
- L-Arabitol <=> L-Arabinose. L-Arabitol + NADP+ <=> L-Arabinose + NADPH + H+ (R01759, EC 1.1.1.21). Catalysed by aldehyde reductase: AKR1B1.
- (GlcNAc)3 (Man)3 (Asn)1 <=> (GlcNAc)3 (LFuc)1 (Man)3 (Asn)1. GDP-L-fucose + G00014 <=> GDP + G10770 (R09319, EC 2.4.1.68). Catalysed by glycoprotein 6-alpha-L-fucosyltransferase: FUT8.
- (Gal)1 (GlcNAc)3 (LFuc)1 (Man)3 (Asn)1 <=> (Gal)1 (GlcNAc)2 (LFuc)1 (Man)3 (Asn)1. G13057 + H2O <=> N-Acetyl-D-glucosamine + G13058 (R09323, EC 3.2.1.52). Catalysed by hexosaminidase: HEXD (101370330).
- Indole-3-acetaldehyde <=> Indole-3-acetate. Indole-3-acetaldehyde + NAD+ + H2O <=> Indole-3-acetate + NADH + H+ (R02678, EC 1.2.1.3). Catalysed by aldehyde dehydrogenase (NAD+): ALDH3A2, ALDH1B1, 101377009, ALDH16A1, ALDH2; aldehyde dehydrogenase family 9 member A1: ALDH9A1; aldehyde dehydrogenase family 7 member A1: ALDH7A1.
- L-Tryptophan <=> Indolepyruvate. L-Tryptophan + H2O + Oxygen <=> Indolepyruvate + Ammonia + Hydrogen peroxide (R00677, EC 1.4.3.2). Catalysed by L-amino-acid oxidase: IL4I1, 101374427.
- 3,4-Dihydroxyphenylacetaldehyde <=> 3,4-Dihydroxyphenylacetate. 3,4-Dihydroxyphenylacetaldehyde + NAD+ + H2O <=> 3,4-Dihydroxyphenylacetate + NADH + H+ (R03300, EC 1.2.1.5). Catalysed by aldehyde dehydrogenase (NAD(P)+): ALDH3A1, ALDH3B1, 101377457.
- 3,4-Dihydroxyphenylacetaldehyde <=> 3,4-Dihydroxyphenylacetate. 3,4-Dihydroxyphenylacetaldehyde + NADP+ + H2O <=> 3,4-Dihydroxyphenylacetate + NADPH + H+ (R03302, EC 1.2.1.5). Catalysed by aldehyde dehydrogenase (NAD(P)+): ALDH3A1, ALDH3B1, 101377457.
- L-Formylkynurenine <=> Formylanthranilate. L-Formylkynurenine + H2O <=> Formylanthranilate + L-Alanine (R03936, EC 3.7.1.3). Catalysed by kynureninase: KYNU.
- Formylanthranilate <=> Anthranilate. Formylanthranilate + H2O <=> Formate + Anthranilate (R00988, EC 3.5.1.9). Catalysed by arylformamidase: AFMID.
- Anthranilate <=> L-Kynurenine. L-Kynurenine + H2O <=> Anthranilate + L-Alanine (R00987, EC 3.7.1.3). Catalysed by kynureninase: KYNU.
- L-Kynurenine <=> 4-(2-Aminophenyl)-2,4-dioxobutanoate. L-Kynurenine + 2-Oxoglutarate <=> 4-(2-Aminophenyl)-2,4-dioxobutanoate + L-Glutamate (R01956, EC 2.6.1.7). Catalysed by kynurenine---oxoglutarate transaminase / cysteine-S-conjugate beta-lyase / glutamine---phenylpyruvate transaminase: KYAT3, KYAT1; kynurenine/2-aminoadipate aminotransferase: AADAT.
- 3-Hydroxyanthranilate <=> Cinnavalininate. 2 3-Hydroxyanthranilate + 4 Oxygen <=> Cinnavalininate + 2 Superoxide + 2 Hydrogen peroxide + 2 H+ (R02670, EC 1.11.1.6). Catalysed by catalase: CAT.
- Nicotinate D-ribonucleotide <=> Nicotinate. Nicotinate D-ribonucleotide + Diphosphate + ADP + Orthophosphate <=> Nicotinate + 5-Phospho-alpha-D-ribose 1-diphosphate + ATP + H2O + H+ (R01724, EC 6.3.4.21). Catalysed by nicotinate phosphoribosyltransferase: NAPRT (101383009).
- Nicotinamide <=> 1-Methylnicotinamide. S-Adenosyl-L-methionine + Nicotinamide + H+ <=> S-Adenosyl-L-homocysteine + 1-Methylnicotinamide (R01269, EC 2.1.1.1). Catalysed by nicotinamide N-methyltransferase: 101377589.
- 1-Methylnicotinamide <=> N1-Methyl-4-pyridone-5-carboxamide. 1-Methylnicotinamide + Oxygen + H2O <=> N1-Methyl-4-pyridone-5-carboxamide + Hydrogen peroxide + H+ (R04085, EC 1.2.3.1). Catalysed by aldehyde oxidase: 101369776, 101370075, 101382582.
- 1-Methylnicotinamide <=> N1-Methyl-2-pyridone-5-carboxamide. 1-Methylnicotinamide + Oxygen + H2O <=> N1-Methyl-2-pyridone-5-carboxamide + Hydrogen peroxide + H+ (R08408, EC 1.2.3.1). Catalysed by aldehyde oxidase: 101369776, 101370075, 101382582.
- Nicotinate D-ribonucleotide <=> Deamino-NAD+. Deamino-NAD+ + H2O <=> AMP + Nicotinate D-ribonucleotide (R03004, EC 3.6.1.22, 3.6.1.9). Catalysed by ectonucleotide pyrophosphatase/phosphodiesterase family member 1/3: ENPP3, ENPP1; NAD+ diphosphatase: NUDT12 (101385448), NUDT13 (101386110).
- Nicotinate D-ribonucleotide <=> Nicotinate D-ribonucleoside. Nicotinate D-ribonucleotide + H2O <=> Nicotinate D-ribonucleoside + Orthophosphate (R03346, EC 3.1.3.5). Catalysed by 5'-nucleotidase: NT5DC4, NT5C, NT5C1A, 101369893, NT5M, NT5C2; 5'-nucleotidase: NT5E.
- Nicotinate D-ribonucleoside <=> Nicotinate. Nicotinate D-ribonucleoside + Orthophosphate <=> Nicotinate + alpha-D-Ribose 1-phosphate + H+ (R02295, EC 2.4.2.1). Catalysed by purine-nucleoside phosphorylase: 101368838, PNP.
- Nicotinate D-ribonucleotide <=> Nicotinate D-ribonucleoside. Nicotinate D-ribonucleotide + ADP <=> Nicotinate D-ribonucleoside + ATP (R03347, EC 2.7.1.173). Catalysed by nicotinamide/nicotinate riboside kinase: NMRK1 (101363488).
- NAD+ <=> Nicotinamide. NAD+ + H2O <=> Nicotinamide + ADP-ribose (R00102, EC 3.2.2.6). Catalysed by ADP-ribosyl cyclase 1: CD38 (101364829); ADP-ribosyl cyclase 2: BST1 (101365133); NAD(+) hydrolase SARM1: SARM1 (101384148).
- NAD+ <=> NADP+. ATP + NAD+ <=> ADP + NADP+ (R00104, EC 2.7.1.23). Catalysed by NAD+ kinase: NADK (101371123), NADK2 (101382915).
- NAD+ <=> Nicotinamide. NAD+ + Histone N6-acetyl-L-lysine + H2O <=> Nicotinamide + Histone-L-lysine + O-Acetyl-ADP-ribose + H+ (R10633, EC 2.3.1.286). Catalysed by NAD-dependent protein deacetylase sirtuin 1: SIRT1 (101382490); NAD-dependent protein deacetylase sirtuin 2: SIRT2 (101386846); NAD-dependent protein deacetylase sirtuin 3: SIRT3 (101370518); NAD-dependent protein deacetylase/lipoamidase sirtuin 4: SIRT4 (101369393); NAD-dependent protein deacetylase sirtuin 5: SIRT5 (101381670); NAD-dependent protein deacetylase sirtuin 6: SIRT6 (101376010); NAD-dependent protein deacetylase sirtuin 7: SIRT7 (101376632).
- NAD+ <=> Nicotinamide. NAD+ + Protein N6-acetyl-L-lysine + H2O <=> Nicotinamide + Protein lysine + O-Acetyl-ADP-ribose + H+ (R10634, EC 2.3.1.286). Catalysed by NAD-dependent protein deacetylase sirtuin 1: SIRT1; NAD-dependent protein deacetylase sirtuin 2: SIRT2; NAD-dependent protein deacetylase sirtuin 3: SIRT3; NAD-dependent protein deacetylase/lipoamidase sirtuin 4: SIRT4; NAD-dependent protein deacetylase sirtuin 5: SIRT5; NAD-dependent protein deacetylase sirtuin 6: SIRT6; NAD-dependent protein deacetylase sirtuin 7: SIRT7.
- NAD+ <=> NADP+. NADPH + NAD+ + H+ <=> NADP+ + NADH + H+ (R13176, EC 7.1.1.1). Catalysed by proton-translocating NAD(P)+ transhydrogenase: NNT (101367530).
- dGDP <=> dGTP. dGTP + Pyruvate <=> dGDP + Phosphoenolpyruvate (R01858, EC 2.7.1.40). Catalysed by pyruvate kinase: PKM; pyruvate kinase isozymes R/L: PKLR.
- dGDP <=> dGMP. ATP + dGMP <=> ADP + dGDP (R02090, EC 2.7.4.8). Catalysed by guanylate kinase: GUK1.
- dCDP <=> dCMP. ATP + dCMP <=> ADP + dCDP (R01665, EC 2.7.4.14). Catalysed by UMP-CMP kinase: 101371928, CMPK1; UMP-CMP kinase 2, mitochondrial: CMPK2.
- dCDP <=> dCMP. dCDP + H2O <=> dCMP + Orthophosphate (R01667, EC 3.6.1.12). Catalysed by dCTP diphosphatase: DCTPP1.
- Links Enzyme N6-(lipoyl)lysine + 4-Methyl-2-oxopentanoate and [Dihydrolipoyllysine-residue (2-methylpropanoyl)transferase] S-(3-methylbutanoyl)dihydrolipoyllysine. 4-Methyl-2-oxopentanoate + Enzyme N6-(lipoyl)lysine <=> [Dihydrolipoyllysine-residue (2-methylpropanoyl)transferase] S-(3-methylbutanoyl)dihydrolipoyllysine + CO2 (R01702, EC 1.2.4.4). Catalysed by 2-oxoisovalerate dehydrogenase E1 component subunit alpha: BCKDHA.
- L-Arginine <=> N(omega)-Hydroxyarginine. L-Arginine + Oxygen + NADPH + H+ <=> N(omega)-Hydroxyarginine + NADP+ + H2O (R00558, EC 1.14.13.39). Catalysed by nitric-oxide synthase, brain: NOS1 (101375441); nitric-oxide synthase, inducible: NOS2 (101380967); nitric-oxide synthase, endothelial: NOS3 (101382350).
- N(omega)-Hydroxyarginine <=> Nitric oxide. NADPH + 2 N(omega)-Hydroxyarginine + 2 Oxygen + H+ <=> NADP+ + 2 Nitric oxide + 2 L-Citrulline + 2 H2O (R00111, EC 1.14.13.39). Catalysed by nitric-oxide synthase, brain: NOS1; nitric-oxide synthase, inducible: NOS2; nitric-oxide synthase, endothelial: NOS3.
- 4-Guanidinobutanoate <=> 4-Aminobutanoate. L-Arginine + 4-Aminobutanoate <=> L-Ornithine + 4-Guanidinobutanoate (R01989, EC 2.1.4.1). Catalysed by glycine amidinotransferase: GATM.
- 4-Aminobutanoate <=> Homocarnosine. ATP + L-Histidine + 4-Aminobutanoate <=> ADP + Orthophosphate + Homocarnosine (R01991, EC 6.3.2.11). Catalysed by carnosine synthase: CARNS1.
- 4-Aminobutanoate <=> Homocarnosine. Homocarnosine + H2O <=> 4-Aminobutanoate + L-Histidine (R01992, EC 3.4.13.18, 3.4.13.20). Catalysed by beta-Ala-His dipeptidase: CNDP1; cytosolic nonspecific dipeptidase: CNDP2.
- 4-Guanidinobutanoate <=> 4-Aminobutanoate. 4-Guanidinobutanoate + H2O <=> 4-Aminobutanoate + Urea (R01990, EC 3.5.3.7). Catalysed by taurocyamine/4-guanidinobutanoate/3-guanidinopropanoate hydrolase: AGMAT (101362207).
- D-Arginine <=> 5-Guanidino-2-oxopentanoate. D-Arginine + H2O + Oxygen <=> 5-Guanidino-2-oxopentanoate + Ammonia + Hydrogen peroxide (R02923, EC 1.4.3.3). Catalysed by D-amino-acid oxidase: DAO.
- L-Citrulline <=> L-Arginine. 2 L-Arginine + 4 Oxygen + 3 NADPH + 3 H+ <=> 2 Nitric oxide + 2 L-Citrulline + 3 NADP+ + 4 H2O (R00557, EC 1.14.13.39). Catalysed by nitric-oxide synthase, brain: NOS1; nitric-oxide synthase, inducible: NOS2; nitric-oxide synthase, endothelial: NOS3.
- Pyridoxal phosphate <=> Pyridoxamine phosphate. Pyridoxamine phosphate + H2O + Oxygen <=> Pyridoxal phosphate + Ammonia + Hydrogen peroxide (R00277, EC 1.4.3.5). Catalysed by pyridoxamine 5'-phosphate oxidase: PNPO.
- Pyridoxamine phosphate <=> Pyridoxamine. ATP + Pyridoxamine <=> ADP + Pyridoxamine phosphate (R02493, EC 2.7.1.35). Catalysed by pyridoxine kinase: PDXK.
- Pyridoxamine phosphate <=> Pyridoxamine. Pyridoxamine + Orthophosphate <=> Pyridoxamine phosphate + H2O (R02494, EC 3.1.3.74). Catalysed by pyridoxal phosphatase: PDXP; pyridoxal phosphate phosphatase PHOSPHO2: PHOSPHO2.
- D-Gluconic acid <=> D-Glucono-1,5-lactone. D-Glucono-1,5-lactone + H2O <=> D-Gluconic acid (R01519, EC 3.1.1.17). Catalysed by gluconolactonase: RGN.
- D-Gluconic acid <=> 6-Phospho-D-gluconate. ATP + D-Gluconic acid <=> ADP + 6-Phospho-D-gluconate (R01737, EC 2.7.1.12). Catalysed by gluconokinase: IDNK (101370145).
- Tryptamine <=> Indole-3-acetaldehyde. Tryptamine + H2O + Oxygen <=> Indole-3-acetaldehyde + Ammonia + Hydrogen peroxide (R02173, EC 1.4.3.22, 1.4.3.4). Catalysed by monoamine oxidase: MAOB, MAOA; diamine oxidase: AOC1 (101381594).
- Tryptamine <=> N-Methyltryptamine. S-Adenosyl-L-methionine + Tryptamine <=> S-Adenosyl-L-homocysteine + N-Methyltryptamine (R02174, EC 2.1.1.49). Catalysed by methyltransferase: INMT (105758206).
- Pregnenolone <=> 3beta-Hydroxypregn-5-en-20-one sulfate. Pregnenolone + Sulfate <=> 3beta-Hydroxypregn-5-en-20-one sulfate + H2O (R08942, EC 3.1.6.2). Catalysed by steryl-sulfatase: STS.
- Pregnenolone <=> 3beta-Hydroxypregn-5-en-20-one sulfate. Pregnenolone + 3'-Phosphoadenylyl sulfate <=> 3beta-Hydroxypregn-5-en-20-one sulfate + Adenosine 3',5'-bisphosphate (R08978, EC 2.8.2.2). Catalysed by alcohol sulfotransferase: SULT2B1.
- 17alpha-Hydroxyprogesterone <=> Androstenedione. 17alpha-Hydroxyprogesterone + [Reduced NADPH---hemoprotein reductase] + Oxygen <=> Androstenedione + Acetate + [Oxidized NADPH---hemoprotein reductase] + H2O (R08518, EC 1.14.14.32). Catalysed by steroid 17alpha-monooxygenase / 17alpha-hydroxyprogesterone deacetylase: 101384623.
- Androstenedione <=> 11beta-Hydroxyandrost-4-ene-3,17-dione. 2 Reduced adrenal ferredoxin + Androstenedione + Oxygen + 2 H+ <=> 11beta-Hydroxyandrost-4-ene-3,17-dione + 2 Oxidized adrenal ferredoxin + H2O (R02725, EC 1.14.15.4). Catalysed by steroid 11beta-monooxygenase: 101364874.
- 11beta-Hydroxyandrost-4-ene-3,17-dione <=> Adrenosterone. 11beta-Hydroxyandrost-4-ene-3,17-dione + NADP+ <=> Adrenosterone + NADPH + H+ (R04758, EC 1.1.1.146). Catalysed by corticosteroid 11-beta-dehydrogenase isozyme 1: HSD11B1L, HSD11B1.
- Androstenedione <=> 5alpha-Androstane-3,17-dione. 5alpha-Androstane-3,17-dione + NADP+ <=> Androstenedione + NADPH + H+ (R10242, EC 1.3.1.22). Catalysed by 3-oxo-5-alpha-steroid 4-dehydrogenase 1: SRD5A1; 3-oxo-5-alpha-steroid 4-dehydrogenase 2: SRD5A2; 3-oxo-5-alpha-steroid 4-dehydrogenase 3 / polyprenol reductase: SRD5A3.
- 5alpha-Androstane-3,17-dione <=> Dihydrotestosterone. 5alpha-Androstane-3,17-dione + NADPH + H+ <=> Dihydrotestosterone + NADP+ (R13220, EC 1.1.1.51, 1.1.1.64). Catalysed by aldo-keto reductase family 1 member C3: 101377633, 101379669; testosterone 17beta-dehydrogenase (NADP+): HSD17B3.
- 5alpha-Androstane-3,17-dione <=> Dihydrotestosterone. 5alpha-Androstane-3,17-dione + NADH + H+ <=> Dihydrotestosterone + NAD+ (R13221, EC 1.1.1.51). Catalysed by aldo-keto reductase family 1 member C3: 101377633, 101379669.
- Androsterone <=> 5alpha-Androstane-3,17-dione. Androsterone + NAD+ <=> 5alpha-Androstane-3,17-dione + NADH + H+ (R02476, EC 1.1.1.239, 1.1.1.-). Catalysed by 17beta-estradiol 17-dehydrogenase / all-trans-retinol dehydrogenase (NAD+) / 3alpha(17beta)-hydroxysteroid dehydrogenase (NAD+): HSD17B6; 11-cis-retinol dehydrogenase / 3alpha-hydroxysteroid dehydrogenase: RDH5; retinol dehydrogenase / 3alpha-hydroxysteroid dehydrogenase: DHRS9.
- Androsterone <=> Androsterone glucuronide. Androsterone + UDP-glucuronate <=> Androsterone glucuronide + UDP (R02478, EC 2.4.1.17). Catalysed by glucuronosyltransferase: 101379176, 101380145, 101380276.
- Progesterone <=> 5beta-Pregnane-3,20-dione. 5beta-Pregnane-3,20-dione + Acceptor <=> Progesterone + Reduced acceptor (R02215, EC 1.3.99.6). Catalysed by 3-oxo-5-beta-steroid 4-dehydrogenase: AKR1D1.
- Progesterone <=> 11beta-Hydroxyprogesterone. Progesterone + 2 Reduced ferredoxin + Oxygen + 2 H+ <=> 11beta-Hydroxyprogesterone + 2 Oxidized ferredoxin + H2O (R02218, EC 1.14.15.4). Catalysed by steroid 11beta-monooxygenase: 101364874.
- 11beta-Hydroxyprogesterone <=> Corticosterone. 11beta-Hydroxyprogesterone + [Reduced NADPH---hemoprotein reductase] + Oxygen <=> Corticosterone + [Oxidized NADPH---hemoprotein reductase] + H2O (R03849, EC 1.14.14.16). Catalysed by steroid 21-monooxygenase: 101381142.
- Progesterone <=> 5beta-Pregnane-3,20-dione. Progesterone + NADPH + H+ <=> 5beta-Pregnane-3,20-dione + NADP+ (R02219, EC 1.3.1.3). Catalysed by 3-oxo-5-beta-steroid 4-dehydrogenase: AKR1D1.
- Dehydroepiandrosterone <=> Dehydroepiandrosterone sulfate. Dehydroepiandrosterone sulfate + H2O <=> Dehydroepiandrosterone + Sulfate (R03404, EC 3.1.6.2). Catalysed by steryl-sulfatase: STS.
- Dehydroepiandrosterone <=> Dehydroepiandrosterone sulfate. 3'-Phosphoadenylyl sulfate + Dehydroepiandrosterone <=> Adenosine 3',5'-bisphosphate + Dehydroepiandrosterone sulfate (R03405, EC 2.8.2.2). Catalysed by alcohol sulfotransferase: SULT2B1.
- Estrone <=> Estradiol-17beta. Estradiol-17beta + NAD+ <=> Estrone + NADH + H+ (R02352, EC 1.1.1.51, 1.1.1.62). Catalysed by 17beta-estradiol 17-dehydrogenase: HSD17B1 (101375503); aldo-keto reductase family 1 member C3: 101377633, 101379669; 17beta-estradiol 17-dehydrogenase / very-long-chain 3-oxoacyl-CoA reductase: HSD17B12 (101367938); 17beta-estradiol 17-dehydrogenase / 3alpha(17beta)-hydroxysteroid dehydrogenase (NAD+): HSD17B2; 17beta-estradiol 17-dehydrogenase / all-trans-retinol dehydrogenase (NAD+) / 3alpha(17beta)-hydroxysteroid dehydrogenase (NAD+): HSD17B6; 17beta-estradiol 17-dehydrogenase / 3alpha(17beta)-hydroxysteroid dehydrogenase (NAD+) / 3-oxoacyl-[acyl-carrier protein] reductase alpha subunit: HSD17B8; 17beta-estradiol 17-dehydrogenase / 3beta-hydroxysteroid 3-dehydrogenase: HSD17B7.
- Estradiol-17beta <=> 19-Oxotestosterone. 19-Oxotestosterone + Oxygen + [Reduced NADPH---hemoprotein reductase] <=> Estradiol-17beta + Formate + [Oxidized NADPH---hemoprotein reductase] + H2O (R03087, EC 1.14.14.14). Catalysed by aromatase: 101383271.
- 19-Oxotestosterone <=> 19-Hydroxytestosterone. 19-Hydroxytestosterone + [Reduced NADPH---hemoprotein reductase] + Oxygen <=> 19-Oxotestosterone + [Oxidized NADPH---hemoprotein reductase] + 2 H2O (R04761, EC 1.14.14.14). Catalysed by aromatase: 101383271.
- 19-Hydroxytestosterone <=> Testosterone. Testosterone + [Reduced NADPH---hemoprotein reductase] + Oxygen <=> 19-Hydroxytestosterone + [Oxidized NADPH---hemoprotein reductase] + H2O (R02501, EC 1.14.14.14). Catalysed by aromatase: 101383271.
